A KEGG organism pathway
Organism: Amycolatopsis sp. DSM 110486 (Prokaryotes > Bacteria > Actinomycetota > Amycolatopsis)
Genes are placed on KEGG's reference pathway by orthology. The organism may not use every step.
Only part of this genome's gene assignments is listed here.

Reactions:
- 4-Methylcatechol => 3-Methyl-cis,cis-hexadienedioate. 4-Methylcatechol + Oxygen <=> 3-Methyl-cis,cis-hexadienedioate (R05299, EC 1.13.11.1). Catalysed by catechol 1,2-dioxygenase: catA (K1T34_12695).
- 2-Chloro-5-methylmaleylacetate => 5-Methylmaleylacetate. 2-Chloro-5-methylmaleylacetate + NADH + H+ <=> 5-Methylmaleylacetate + NAD+ + Hydrochloric acid (R09223, EC 1.3.1.32). Catalysed by maleylacetate reductase: K1T34_36075.
- 5-Methylmaleylacetate => 2-Methyl-3-oxoadipate. 5-Methylmaleylacetate + NADH + H+ <=> 2-Methyl-3-oxoadipate + NAD+ (R09224, EC 1.3.1.32). Catalysed by maleylacetate reductase: K1T34_36075.

Name of this pathway: Toluene degradation - Amycolatopsis sp. DSM 110486
KEGG pathway amyd00623
Class: Metabolism > Xenobiotics biodegradation and metabolism
